filtered-Reactions.tbl (DriesClose/Validation-PaRMMoSaHN): pyruvate fermentation to (S)-acetoin
Organism: an organism or community that the file does not name
7 reactions and 4 genes.

1. pyruvate:pyruvate acetaldehydetransferase (decarboxylating) (rxn00003_c0), EC 2.2.1.6, 4.1.3.18
   H+ + 2 Pyruvate => CO2 + ALCTT  (cytosol)
   Genes: EGBHEG_04425 or EGBHEG_05630 or EGBHEG_09930 or EGBHEG_23935

2. 2-Acetolactate pyruvate-lyase (carboxylating) (rxn02185_c0), EC 2.2.1.6, 4.1.3.18
   ALCTT + TPP <=> Pyruvate + 2-Hydroxyethyl-ThPP  (cytosol)
   Genes: EGBHEG_04425 or EGBHEG_05630 or EGBHEG_09930 or EGBHEG_23935

3. pyruvate:thiamin diphosphate acetaldehydetransferase (decarboxylating) (rxn00011_c0), EC 2.2.1.6, 4.1.3.18
   H+ + Pyruvate + TPP => CO2 + 2-Hydroxyethyl-ThPP  (cytosol)
   Genes: EGBHEG_04425 or EGBHEG_05630 or EGBHEG_09930 or EGBHEG_23935

4. (S)-2-Aceto-2-hydroxybutanoate pyruvate-lyase (carboxylating) (rxn03194_c0), EC 2.2.1.6, 4.1.3.18
   2-Hydroxyethyl-ThPP + 2-Oxobutyrate <=> TPP + 2-Aceto-2-hydroxybutanoate  (cytosol)
   Genes: EGBHEG_04425 or EGBHEG_05630 or EGBHEG_09930 or EGBHEG_23935

5. (S)-2-Acetolactate pyruvate-lyase (carboxylating) (rxn15491_c0), EC 2.2.1.6, 4.1.3.18
   TPP + (2S)-2-hydroxy-2-methyl-3-oxobutanoate <=> Pyruvate + 2-Hydroxyethyl-ThPP  (cytosol)
   Genes: EGBHEG_04425 or EGBHEG_05630 or EGBHEG_09930 or EGBHEG_23935

6. pyruvate:2-oxobutanoate acetaldehydetransferase (decarboxylating) (rxn08043_c0), EC 2.2.1.6, 4.1.3.18
   H+ + Pyruvate + 2-Oxobutyrate => CO2 + 2-Aceto-2-hydroxybutanoate  (cytosol)
   Genes: EGBHEG_04425 or EGBHEG_05630 or EGBHEG_09930 or EGBHEG_23935

7. pyruvate:pyruvate acetaldehydetransferase (decarboxylating) (rxn15021_c0), EC 2.2.1.6, 4.1.3.18
   H+ + 2 Pyruvate => CO2 + (2S)-2-hydroxy-2-methyl-3-oxobutanoate  (cytosol)
   Genes: EGBHEG_04425 or EGBHEG_05630 or EGBHEG_09930 or EGBHEG_23935